One subsystem of GintestinalisAssemblageBGS_B (maureencarey/paradigm), a genome-scale metabolic model of an organism or community that the file does not name: 3 reactions and 2 genes.
The model file names no subsystems; reactions are grouped by the subsystem or pathway that their identifiers have in BiGG, VMH, KEGG or MetaCyc, so a group may be only a fragment of its pathway.

1. Alcohol dehydrogenase (butanol) NADP depnedent, EC 1.1.1.-
   Butanol + NADP+ -> Butanal + H+ + NADPH  (cytosol)
   Genes: GSB_3593-t26_1-p1

2. Butyryl-coA reductase (NADH), EC 1.2.1.57, 1.2.1.87, 1.2.1.10
   Butanoyl-CoA + H+ + NADH -> Butanal + CoA + NAD+  (cytosol)
   Genes: GSB_93358-t26_1-p1

3. HCO3 equilibration reaction, EC 4.2.1.1
   CO2 + H2O -> H+ + Bicarbonate  (cytosol)

Genes: GSB_3593-t26_1-p1, GSB_93358-t26_1-p1

Subsystem: Butanoate metabolism